One subsystem of Eubacterium ventriosum ATCC 27560 (cgj-tang/MAMBO_MCMC_run), a genome-scale metabolic model of Eubacterium ventriosum ATCC 27560: 4 reactions and 9 genes.
The model file names no subsystems; reactions are grouped by the subsystem or pathway that their identifiers have in BiGG, VMH, KEGG or MetaCyc, so a group may be only a fragment of its pathway.

1. glutamine synthetase, EC 6.3.1.2
   ATP + L-glutamate(1-) + Ammonium -> ADP + L-glutamine + proton + hydrogenphosphate  (cytosol)
   Genes: 411463.4.peg.2071 [g215] or 411463.4.peg.559 [g216]

2. L-Glutamate:NADP+ oxidoreductase (transaminating), EC 1.4.1.13
   2 L-glutamate(1-) + Nicotinamide adenine dinucleotide phosphate <-> 2-Oxoglutarate + L-glutamine + proton + Nicotinamide adenine dinucleotide phosphate - reduced  (cytosol)
   Genes: 0000000.0.peg.1317 [g222] and 0000000.0.peg.2305 [g223] and 0000000.0.peg.2306 [g224]

3. glutamate dehydrogenase (NADP), EC 1.4.1.4
   L-glutamate(1-) + Water + Nicotinamide adenine dinucleotide phosphate <-> 2-Oxoglutarate + proton + Nicotinamide adenine dinucleotide phosphate - reduced + Ammonium  (cytosol)
   Genes: 411463.4.peg.2379 [g221]

4. glutamate synthase (NADPH), EC 1.4.1.13
   2-Oxoglutarate + L-glutamine + proton + Nicotinamide adenine dinucleotide phosphate - reduced -> 2 L-glutamate(1-) + Nicotinamide adenine dinucleotide phosphate  (cytosol)
   Genes: 411463.4.peg.2305 [g227] or 411463.4.peg.1317 [g228] or 411463.4.peg.2306 [g229]

Subsystem: Glutamate metabolism